One subsystem of GCA_000020225.1 (dienerlab/2026_strain_course), a genome-scale metabolic model of an organism or community that the file does not name: 4 reactions and 3 genes.

reaction | equation | compartment | EC | gene rule | PMID
L-Glutamate:ammonia ligase (ADP-forming) | NH3 + ATP + L-Glutamate → Phosphate + H+ + ADP + L-Glutamine | cytosol | 6.3.1.2 | CP001071_1_1254 or CP001071_1_1260 | -
L-Aspartate ammonia-lyase | L-Aspartate → NH3 + Fumarate | cytosol | 3.5.1.38, 3.5.1.2 | CP001071_1_39 | -
glutamine synthetase, putative | NH3 + ATP + Undecaprenyl-diphospho-N-acetylmuramoyl-(N-acetylglucosamine)-L-alanyl-D-glutamyl-L-lysyl-D-alanyl-D-alanine → Phosphate + H+ + ADP + Undecaprenyl-diphospho-N-acetylmuramoyl-(N-acetylglucosamine)-L-alanyl-D-glutaminyl-L-lysyl-D-alanyl-D-alanine | cytosol | 6.3.1.2 | CP001071_1_1254 or CP001071_1_1260 | -
glutamine synthetase, putative | NH3 + ATP + Undecaprenyl-diphospho-N-acetylmuramoyl--N-acetylglucosamine-L-ala-D-glu-meso-2-6-diaminopimeloyl-D-ala-D-ala → Phosphate + H+ + ADP + Undecaprenyl-diphospho-N-acetylmuramoyl-(N-acetylglucosamine)-L-alanyl-D-glutaminyl-meso-2,6-diaminopimeloyl-D-alanyl-D-alanine | cytosol | 6.3.1.2 | CP001071_1_1254 or CP001071_1_1260 | -

Genes: CP001071_1_1254, CP001071_1_1260, CP001071_1_39

Subsystem: L-aspartate degradation II (aerobic)